One subsystem of KBase model GCF_000190435.1, a genome-scale metabolic model of Sphaerochaeta globosa str. Buddy: 10 reactions and 8 genes.
The model file names no subsystems; reactions are grouped by the subsystem or pathway that their identifiers have in BiGG, VMH, KEGG or MetaCyc, so a group may be only a fragment of its pathway.

1. CoA:apo-[acyl-carrier-protein] pantetheinephosphotransferase, EC 2.7.8.-, 2.7.8.7
   CoA + apo-ACP <-> Adenosine 3-5-bisphosphate + ACP  (cytosol)
   Genes: SPIBUDDY_RS11635
   KEGG R01625

2. ATP:pantothenate 4'-phosphotransferase, EC 2.7.1.33
   ATP + PAN <-> ADP + H+ + 4-phosphopantothenate  (cytosol)
   Genes: SPIBUDDY_RS06600
   KEGG R03018

3. (R)-4'-Phosphopantothenate:L-cysteine ligase, EC 6.3.2.5, 6.3.2.51
   ATP + L-Cysteine + 4-phosphopantothenate -> PPi + AMP + 2 H+ + (R)-4'-Phosphopantothenoyl-L-cysteine  (cytosol)
   KEGG R04230

4. N-[(R)-4'-Phosphopantothenoyl]-L-cysteine carboxy-lyase, EC 4.1.1.36
   H+ + (R)-4'-Phosphopantothenoyl-L-cysteine -> CO2 + Phosphopantetheine  (cytosol)
   KEGG R03269

5. ATP:pantetheine-4'-phosphate adenylyltransferase, EC 2.7.7.3
   ATP + Phosphopantetheine <-> PPi + Dephospho-CoA  (cytosol)
   Genes: SPIBUDDY_RS06675
   KEGG R03035

6. ATP:dephospho-CoA 3'-phosphotransferase, EC 2.7.1.24
   ATP + Dephospho-CoA -> ADP + CoA + H+  (cytosol)
   Genes: SPIBUDDY_RS04095
   KEGG R00130

7. (R)-Pantoate:NADP+ 2-oxidoreductase, EC 1.1.1.169
   NADP + Pantoate <-> NADPH + H+ + 2-Dehydropantoate  (cytosol)
   Genes: SPIBUDDY_RS04795 or (SPIBUDDY_RS13000 and SPIBUDDY_RS13715)
   KEGG R02472

8. 2,3-Dihydroxy-3-methylbutanoate:NADP+ oxidoreductase (isomerizing), EC 1.1.1.86
   NADPH + H+ + ALCTT <-> NADP + 2,3-Dihydroxy-isovalerate  (cytosol)
   Genes: SPIBUDDY_RS04795
   KEGG R03051

9. 2,3-Dihydroxy-3-methylbutanoate hydro-lyase, EC 4.2.1.9
   2,3-Dihydroxy-isovalerate -> H2O + 3-Methyl-2-oxobutanoate  (cytosol)
   Genes: SPIBUDDY_RS04825
   KEGG R01209

10. 5,10-Methylenetetrahydrofolate:3-methyl-2-oxobutanoate hydroxymethyltransferase, EC 2.1.2.11
   H2O + 3-Methyl-2-oxobutanoate + 5-10-Methylenetetrahydrofolate -> Tetrahydrofolate + 2-Dehydropantoate  (cytosol)
   KEGG R01226

Genes: SPIBUDDY_RS04825, SPIBUDDY_RS04095, SPIBUDDY_RS06675, SPIBUDDY_RS11635, SPIBUDDY_RS06600, SPIBUDDY_RS04795, SPIBUDDY_RS13000, SPIBUDDY_RS13715

Subsystem: Pantothenate and CoA biosynthesis